Valine, leucine and isoleucine biosynthesis in Spirochaeta africana (strain ATCC 700263 / DSM 8902 / Z-7692)
Subsystem of Path2Models BMID000000142387, a genome-scale metabolic model of Spirochaeta africana (strain ATCC 700263 / DSM 8902 / Z-7692). It holds 24 reactions and 14 genes.
The model assigns no subsystems; reactions are grouped by the KEGG pathway of their KEGG reaction, so a group may be only a fragment of its pathway. Arrows are two-way because the pipeline did not curate directions.

1. R03898, EC 4.2.1.35
   H2O + citraconate(2-) <-> D-erythro-3-methylmalate(2-)  (intracellular)
   Genes: Spiaf_2344 or Spiaf_2345

2. (2R,3S)-3-methylmalate:NAD+ oxidoreductase, EC 1.1.1.85, 1.1.1.n5
   NADH(2-) + CO(2) + 2-oxobutanoate <-> D-erythro-3-methylmalate(2-) + NAD(+)  (intracellular)
   Genes: Spiaf_2757

3. 3-Isopropylmalate:NAD+ oxidoreductase, EC 1.1.1.85
   H(+) + NADH(2-) + (2S)-2-isopropyl-3-oxosuccinate(2-) <-> NAD(+) + (2R,3S)-3-isopropylmalate(2-)  (intracellular)
   Genes: Spiaf_2757

4. 3-Isopropylmalate hydro-lyase, EC 4.2.1.33
   (2R,3S)-3-isopropylmalate(2-) <-> 2-isopropylmaleate(2-) + H2O  (intracellular)
   Genes: Spiaf_2344 or Spiaf_2345

5. 2-Isopropylmalate hydro-lyase, EC 4.2.1.33
   (2S)-2-isopropylmalate(2-) <-> 2-isopropylmaleate(2-) + H2O  (intracellular)
   Genes: Spiaf_2344 or Spiaf_2345

6. L-leucine:NAD+ oxidoreductase (deaminating), EC 1.4.1.9
   H(+) + NADH(2-) + NH4(+) + 4-methyl-2-oxopentanoate <-> L-leucine zwitterion + H2O + NAD(+)  (intracellular)
   Genes: Spiaf_0676

7. L-Leucine:2-oxoglutarate aminotransferase, EC 2.6.1.42, 2.6.1.6, 2.6.1.67
   4-methyl-2-oxopentanoate + L-glutamate <-> L-leucine zwitterion + 2-oxoglutarate  (intracellular)
   Genes: Spiaf_0676

8. L-Valine:2-oxoglutarate aminotransferase, EC 2.6.1.42, 2.6.1.6
   3-methyl-2-oxobutanoate + L-glutamate <-> L-valine zwitterion + 2-oxoglutarate  (intracellular)
   Genes: Spiaf_0676 or Spiaf_1925 or Spiaf_2136

9. L-Isoleucine:2-oxoglutarate aminotransferase, EC 2.6.1.42, 2.6.1.67
   2-oxoglutarate + L-isoleucine zwitterion <-> (S)-3-methyl-2-oxovalerate + L-glutamate  (intracellular)
   Genes: Spiaf_0676

10. (R)-2,3-Dihydroxy-3-methylpentanoate hydro-lyase, EC 4.2.1.9
   H2O + (S)-3-methyl-2-oxovalerate <-> (2R,3R)-2,3-dihydroxy-3-methylpentanoate  (intracellular)
   Genes: Spiaf_1665 or Spiaf_2381

11. (R)-2,3-Dihydroxy-3-methylpentanoate:NADP+ oxidoreductase (isomerizing), EC 1.1.1.86
   H(+) + (R)-3-hydroxy-3-methyl-2-oxopentanoate + NADPH <-> (2R,3R)-2,3-dihydroxy-3-methylpentanoate + NADP(+)  (intracellular)
   Genes: Spiaf_0524

12. (R)-2,3-Dihydroxy-3-methylbutanoate:NADP+ oxidoreductase (isomerizing), EC 1.1.1.86
   H(+) + 3-hydroxy-3-methyl-2-oxobutanoate + NADPH <-> NADP(+) + 2,3-dihydroxy-3-methylbutanoate  (intracellular)
   Genes: Spiaf_0524

13. 2,3-Dihydroxy-3-methylbutanoate hydro-lyase, EC 4.2.1.9
   2,3-dihydroxy-3-methylbutanoate <-> H2O + 3-methyl-2-oxobutanoate  (intracellular)
   Genes: Spiaf_1665 or Spiaf_2381

14. acetyl-CoA:3-methyl-2-oxobutanoate C-acetyltransferase (thioester-hydrolysing, carboxymethyl-forming), EC 2.3.3.13, 4.1.3.12
   H2O + acetyl-CoA(4-) + 3-methyl-2-oxobutanoate <-> H(+) + CoA + (2S)-2-isopropylmalate(2-)  (intracellular)
   Genes: Spiaf_1894 or Spiaf_2397

15. L-Valine:pyruvate aminotransferase, EC 2.6.1.66
   3-methyl-2-oxobutanoate + L-alanine zwitterion <-> L-valine zwitterion + pyruvate  (intracellular)
   Genes: Spiaf_1925 or Spiaf_2136 or Spiaf_0676

16. pyruvate:2-oxobutanoate acetaldehydetransferase (decarboxylating), EC 2.2.1.6, 4.1.3.18
   H(+) + 2-oxobutanoate + pyruvate <-> (S)-2-hydroxy-2-ethyl-3-oxobutanoate + CO(2)  (intracellular)
   Genes: Spiaf_1663 or Spiaf_1664

17. (S)-2-Aceto-2-hydroxybutanoate:NADP+ oxidoreductase (isomerizing), EC 1.1.1.86, 5.4.99.3
   (S)-2-hydroxy-2-ethyl-3-oxobutanoate <-> (R)-3-hydroxy-3-methyl-2-oxopentanoate  (intracellular)
   Genes: Spiaf_0524

18. pyruvate:pyruvate acetaldehydetransferase (decarboxylating), EC 2.2.1.6, 4.1.3.18
   H(+) + 2 pyruvate <-> CO(2) + 2-acetyllactate  (intracellular)
   Genes: Spiaf_1663 or Spiaf_1664

19. 2-Acetolactate methylmutase, EC 1.1.1.86, 5.4.99.3
   3-hydroxy-3-methyl-2-oxobutanoate <-> 2-acetyllactate  (intracellular)
   Genes: Spiaf_0524

20. R01652, EC 1.1.1.85
   H(+) + (2S)-2-isopropyl-3-oxosuccinate(2-) <-> CO(2) + 4-methyl-2-oxopentanoate  (intracellular)
   Genes: Spiaf_2757

21. L-Valine:NAD+ oxidoreductase(deaminating), EC 1.4.1.23, 1.4.1.9
   H(+) + NADH(2-) + NH4(+) + 3-methyl-2-oxobutanoate <-> L-valine zwitterion + H2O + NAD(+)  (intracellular)
   Genes: Spiaf_0676 or Spiaf_1925 or Spiaf_2136

22. L-Isoleucine:NAD+ oxidoreductase(deaminating), EC 1.4.1.9
   H2O + L-isoleucine zwitterion + NAD(+) <-> H(+) + NADH(2-) + NH4(+) + (S)-3-methyl-2-oxovalerate  (intracellular)
   Genes: Spiaf_0676

23. L-threonine ammonia-lyase (2-oxobutanoate-forming), EC 4.3.1.19
   NH4(+) + 2-oxobutanoate <-> L-threonine zwitterion  (intracellular)
   Genes: Spiaf_0713

24. (R)-2-Methylmalate hydro-lyase, EC 4.2.1.35
   H2O + citraconate(2-) <-> D-citramalate(2-)  (intracellular)
   Genes: Spiaf_2344 or Spiaf_2345